# Phospholipid Biosynthesis CL(14:0/16:1(9Z)/14:0/19:0cycw7) (PW650311)

Organism: Raoultella planticola
Category: Metabolic
Propagated by homology from PW001041

## Reactions among these elements
1. PG(14:0/19:0cycw7) + PG(14:0/16:1(9Z)) => Glycerol + CL(14:0/16:1(9Z)/14:0/19:0cycw7); enzyme: cardiolipin synthase
2. LysoPA(14:0/0:0) + Palmitoleyl-CoA => Coenzyme A + PA(14:0/16:1(9Z)); enzyme: 1-Acyl-sn-glycerol-3-phosphate acyltransferase
3. PA(14:0/16:1(9Z)) + Hydrogen Ion + Cytidine triphosphate => Pyrophosphate + CDP-DG(14:0/16:1(9Z)); enzyme: Phosphatidate cytidylyltransferase

## Proteins
L-gulonate 3-dehydrogenase; 1-acyl-sn-glycerol-3-phosphate acyltransferase; Phosphatidate cytidylyltransferase; Cardiolipin synthase B; CDP-diacylglycerol--glycerol-3-phosphate 3-phosphatidyltransferase; Phosphatidylglycerophosphatase A; Cardiolipin synthase A; Cardiolipin synthase; Pyruvate dehydrogenase

## Genes in the diagram
pKpNDM1_00225, plsC, ybhO, uca, pgsA, pgpB, pgpA, cls

## Metabolites
acyl-[acp] ; a holo-[acyl-carrier protein]; Carbon dioxide; CDP-DG(14:0/16:1(9Z)); CDP-DG(14:0/19:0cycw7); CL(14:0/16:1(9Z)/14:0/19:0cycw7); Coenzyme A; Cytidine monophosphate; Cytidine triphosphate; Dihydroxyacetone phosphate; diphosphate; Ethanolamine; Glycerol; Glycerol 3-phosphate; Hydrogen Ion; L-Serine; LysoPA(14:0/0:0); NADP; NADPH; PA(14:0/16:1(9Z)); Palmitoleyl-CoA; PE(14:0/16:1(9Z)); PG(14:0/16:1(9Z)); PG(14:0/19:0cycw7); PGP(14:0/19:0cycw7); Phosphate; PS(14:0/16:1(9Z)); Pyrophosphate; Tetradecanoyl-CoA ; Water

## Description
Phospholipids are membrane components in E. coli. The major phospholipids of E. coli are phosphatidylethanolamine, phosphatidylglycerol, and cardiolipin. All phospholipids contain sn-glycerol-3-phosphate esterified with fatty acids at the sn-1 and sn-2 positions. The reaction starts from a glycerone phosphate (dihydroxyacetone phosphate) produced in glycolysis. The glycerone phosphate is transformed into an sn-glycerol 3-phosphate (glycerol 3 phosphate) by NADPH-driven glycerol-3-phosphate dehydrogenase. sn-Glycerol 3-phosphate is transformed to a 1-acyl-sn-glycerol 3-phosphate (lysophosphatidic acid). This can be achieved by an sn-glycerol-3-phosphate acyltransferase that interacts either with a long-chain acyl-CoA or with an acyl-[acp]. The 1-acyl-sn-glycerol 3-phosphate is transformed into a 1,2-diacyl-sn-glycerol 3-phosphate (phosphatidic acid) through a 1-acylglycerol-3-phosphate O-acyltransferase. This compound is then converted into a CPD-diacylglycerol through a CTP phosphatidate cytididyltransferase. CPD-diacylglycerol can be transformed either into an L-1-phosphatidylserine or an L-1-phosphatidylglycerol-phosphate through a phosphatidylserine synthase or a phosphatidylglycerophosphate synthase, respectively. The L-1-phosphatidylserine transforms into L-1-phosphatidylethanolamine through a phosphatidylserine decarboxylase. On the other hand, L-1-phosphatidylglycerol-phosphate gets transformed into an L-1-phosphatidyl-glycerol through a phosphatidylglycerophosphatase. These 2 products combine to produce a cardiolipin and an ethanolamine. The L-1 phosphatidyl-glycerol can also interact with cardiolipin synthase resulting in a glycerol and a cardiolipin.